Path2Models BMID000000140535: Styrene degradation
Organism: Thermotoga maritima (strain ATCC 43589 / MSB8 / DSM 3109 / JCM 10099)
2 reactions and 1 gene.
The model assigns no subsystems; reactions are grouped by the KEGG pathway of their KEGG reaction, so a group may be only a fragment of its pathway. Arrows are two-way because the pipeline did not curate directions.

1. 2-phenylacetamide amidohydrolase, EC 3.5.1.4
   H(+) + H2O + 2-phenylacetamide <=> H(+) + NH4(+) + phenylacetate  (intracellular)
   Genes: TM0119

2. R05551, EC 3.5.1.4, 3.5.1.49
   H2O + acrylamide <=> acrylate + NH4(+)  (intracellular)
   Genes: TM0119